One subsystem of KBase model GCF_000215975.1, a genome-scale metabolic model of Thermodesulfobacterium geofontis OPF15: 3 reactions and 2 genes.
The model file names no subsystems; reactions are grouped by the subsystem or pathway that their identifiers have in BiGG, VMH, KEGG or MetaCyc, so a group may be only a fragment of its pathway.

reaction | equation | compartment | EC | gene rule | PMID
D-Fructose-1,6-bisphosphate 1-phosphohydrolase | H2O + D-fructose-1,6-bisphosphate => Phosphate + D-fructose-6-phosphate | cytosol | 3.1.3.11 | TOPB45_RS03525 | -
Coenzyme B:coenzyme M:methanophenazine oxidoreductase | H+ + CoM-S-S-CoB + Dihydromethanophenazine => CoM + HTP + Methanophenazine | cytosol | 1.8.98.1 | TOPB45_RS00900 | -
D-fructose-1,6-bisphosphate D-glyceraldehyde-3-phosphate-lyase (glycerone-phosphate-forming) | D-fructose-1,6-bisphosphate => Glycerone-phosphate + Glyceraldehyde3-phosphate | cytosol | 4.1.2.13 | - | -

Subsystem: Methane metabolism